Generated by homology with MetaCyc database (JunGeng/Microbiota-D3): genome-scale metabolic model of Faecalibacterium prausnitzii
File Faecalibacterium_prausnitzii_A2-165_Metacyc.xml in the GitHub repository JunGeng/Microbiota-D3.
This file was generated using the exportModel function in RAVEN Toolbox 2.0 and OutputSBML in libSBML

The model has 583 reactions, 826 metabolites and 522 genes. Metabolites by compartment: system 826.

Subsystems (reactions, genes):
- Reactions with no subsystem: 203, 219
- tRNA charging: 16, 17
- Bifidobacterium shunt: 11, 12
- glycolysis III (from glucose): 10, 11
- heterolactic fermentation: 9, 10
- gluconeogenesis I: 9, 9
- glycolysis I (from glucose 6-phosphate): 9, 9
- formaldehyde assimilation III (dihydroxyacetone cycle): 8, 7
- glycolysis II (from fructose 6-phosphate): 8, 8
- glycolysis IV (plant cytosol): 8, 8
- gluconeogenesis II (Methanobacterium thermoautotrophicum): 8, 8
- palmitate biosynthesis I (animals and fungi): 8, 2
- palmitate biosynthesis II (bacteria and plants): 8, 2
- cob(II)yrinate a,c-diamide biosynthesis I (early cobalt insertion): 8, 8
- UDP-N-acetylmuramoyl-pentapeptide biosynthesis I (meso-diaminopimelate containing): 7, 7
- UDP-N-acetylmuramoyl-pentapeptide biosynthesis II (lysine-containing): 7, 7
- gluconeogenesis III: 7, 7
- mixed acid fermentation: 7, 7
- Calvin-Benson-Bassham cycle: 7, 6
- L-lysine biosynthesis VI: 7, 7
- bile acids degradation: 7, 4
- Rubisco shunt: 7, 6
- glycerol degradation to butanol: 6, 6
- superpathway of glucose and xylose degradation: 6, 6
- purine nucleobases degradation II (anaerobic): 6, 6
- formaldehyde assimilation II (assimilatory RuMP Cycle): 6, 5
- glycolysis V (Pyrococcus): 6, 6
- pyruvate fermentation to butanol I: 6, 6
- L-lysine biosynthesis I: 6, 6
- L-lysine biosynthesis II: 6, 6
- L-arginine biosynthesis II (acetyl cycle): 6, 8
- pyruvate fermentation to hexanol (engineered): 6, 4
- anhydromuropeptides recycling I: 6, 6
- UDP-N-acetyl-D-glucosamine biosynthesis I: 5, 4
- D-galacturonate degradation I: 5, 6
- Entner-Doudoroff pathway III (semi-phosphorylative): 5, 6
- inosine-5'-phosphate biosynthesis II: 5, 4
- L-histidine biosynthesis: 5, 5
- UDP-N-acetyl-D-galactosamine biosynthesis II: 5, 6
- L-isoleucine biosynthesis I (from threonine): 5, 7
- molybdenum cofactor biosynthesis: 5, 6
- L-lysine biosynthesis III: 5, 5
- UDP-N-acetylmuramoyl-pentapeptide biosynthesis III (meso-diaminopimelate containing): 5, 5
- L-arginine biosynthesis III (via N-acetyl-L-citrulline): 5, 6
- L-glutamate degradation V (via hydroxyglutarate): 5, 5
- pyruvate fermentation to butanoate: 5, 5
- UDP-N-acetyl-D-glucosamine biosynthesis II: 4, 5
- 4-deoxy-L-threo-hex-4-enopyranuronate degradation: 4, 6
- D-fructuronate degradation: 4, 5
- inosine-5'-phosphate biosynthesis I: 4, 3
- guanosine ribonucleotides de novo biosynthesis: 4, 4
- folate transformations I: 4, 3
- folate transformations II: 4, 3
- partial TCA cycle (obligate autotrophs): 4, 4
- ppGpp biosynthesis: 4, 2
- 1,3-propanediol biosynthesis (engineered): 4, 5
- glycogen degradation I: 4, 5
- sucrose biosynthesis II: 4, 5
- sucrose degradation III (sucrose invertase): 4, 5
- stachyose degradation: 4, 5
- sucrose degradation II (sucrose synthase): 4, 4
- Entner-Doudoroff pathway II (non-phosphorylative): 4, 4
- Entner-Doudoroff pathway I: 4, 4
- sucrose biosynthesis I (from photosynthesis): 4, 4
- D-galactose degradation I (Leloir pathway): 4, 5
- D-galactose degradation V (Leloir pathway): 4, 5
- TCA cycle I (prokaryotic): 4, 4
- TCA cycle IV (2-oxoglutarate decarboxylase): 4, 4
- TCA cycle V (2-oxoglutarate:ferredoxin oxidoreductase): 4, 4
- TCA cycle VII (acetate-producers): 4, 4
- methylaspartate cycle: 4, 4
- reductive acetyl coenzyme A pathway I (homoacetogenic bacteria): 4, 3
- pyrimidine deoxyribonucleotides de novo biosynthesis III: 4, 3
- L-isoleucine biosynthesis III: 4, 5
- ethylene biosynthesis V (engineered): 4, 4
- spermidine biosynthesis II: 4, 4
- L-arginine biosynthesis I (via L-ornithine): 4, 6
- L-arginine biosynthesis IV (archaebacteria): 4, 6
- 3-hydroxypropanoate/4-hydroxybutanate cycle: 4, 5
- L-lysine fermentation to acetate and butanoate: 4, 4
- gallate degradation III (anaerobic): 4, 4
- 1-butanol autotrophic biosynthesis (engineered): 4, 4
- pentose phosphate pathway (non-oxidative branch): 4, 3
- thiamine formation from pyrithiamine and oxythiamine (yeast): 4, 2
- thiamine salvage IV (yeast): 4, 2
- 3,6-anhydro-alpha-L-galactopyranose degradation: 3, 4
- inosine-5'-phosphate biosynthesis III: 3, 3
- formaldehyde assimilation I (serine pathway): 3, 3
- L-methionine biosynthesis I: 3, 4
- L-methionine biosynthesis IV (archaea): 3, 3
- N10-formyl-tetrahydrofolate biosynthesis: 3, 2
- 5-aminoimidazole ribonucleotide biosynthesis I: 3, 3
- CDP-diacylglycerol biosynthesis III: 3, 3
- glucosylglycerol biosynthesis: 3, 3
- L-citrulline biosynthesis: 3, 4
- L-proline biosynthesis I: 3, 3
- L-proline biosynthesis III: 3, 3
- type I lipoteichoic acid biosynthesis (S. aureus): 3, 3
- starch biosynthesis: 3, 3
- TCA cycle II (plants and fungi): 3, 3
- TCA cycle III (animals): 3, 3
- TCA cycle VIII (helicobacter): 3, 3
- incomplete reductive TCA cycle: 3, 3
- reductive TCA cycle I: 3, 3
- superpathway of glyoxylate cycle and fatty acid degradation: 3, 3
- sucrose degradation IV (sucrose phosphorylase): 3, 3
- formate assimilation into 5,10-methylenetetrahydrofolate: 3, 2
- tRNA-uridine 2-thiolation (bacteria): 3, 5
- thiazole biosynthesis II (aerobic bacteria): 3, 5
- pyrimidine deoxyribonucleotides de novo biosynthesis I: 3, 2
- superpathway of pyrimidine deoxyribonucleotides de novo biosynthesis (E. coli): 3, 2
- pyrimidine deoxyribonucleosides salvage: 3, 2
- pyrimidine deoxyribonucleotide phosphorylation: 3, 2
- pyrimidine deoxyribonucleotides biosynthesis from CTP: 3, 2
- dTDP-4-O-demethyl-beta-L-noviose biosynthesis: 3, 3
- dTDP-L-daunosamine biosynthesis: 3, 3
- dTDP-L-rhamnose biosynthesis: 3, 3
- L-isoleucine biosynthesis II: 3, 4
- L-isoleucine biosynthesis IV: 3, 4
- UMP biosynthesis III: 3, 6
- pyrimidine ribonucleosides salvage I: 3, 2
- pyrimidine deoxyribonucleosides degradation: 3, 2
- UTP and CTP de novo biosynthesis: 3, 3
- chorismate biosynthesis from 3-dehydroquinate: 3, 4
- L-valine biosynthesis: 3, 4
- urea cycle: 3, 4
- adenosine ribonucleotides de novo biosynthesis: 3, 3
- (R)- and (S)-3-hydroxybutanoate biosynthesis (engineered): 3, 3
- acetyl-CoA fermentation to butanoate II: 3, 3
- crotonate fermentation (to acetate and cyclohexane carboxylate): 3, 3
- glutaryl-CoA degradation: 3, 3
- pyruvate fermentation to butanol II (engineered): 3, 3
- pyruvate fermentation to acetate IV: 3, 3
- superpathway of fermentation (Chlamydomonas reinhardtii): 3, 3
- (5Z)-dodecenoate biosynthesis I: 3, 3
- (5Z)-dodecenoate biosynthesis II: 3, 3
- nicotine degradation II (pyrrolidine pathway): 3, 3
- photosynthetic 3-hydroxybutanoate biosynthesis (engineered): 3, 3
- coenzyme A biosynthesis I (prokaryotic): 3, 2
- fatty acid biosynthesis initiation I: 3, 4
- oleate biosynthesis IV (anaerobic): 3, 1
- pentose phosphate pathway (partial): 3, 2
- type IV lipoteichoic acid biosynthesis (S. pneumoniae): 3, 9
- CMP-legionaminate biosynthesis I: 2, 2
- UDP-N-acetyl-D-galactosamine biosynthesis III: 2, 2
- adenosine nucleotides degradation I: 2, 2
- inosine 5'-phosphate degradation: 2, 2
- adenine salvage: 2, 2
- methylerythritol phosphate pathway I: 2, 3
- L-methionine biosynthesis II (plants): 2, 3
- beta-D-galactosaminyl-(1rarr3)-N-acetyl-alpha-D-galactosamine biosynthesis: 2, 2
- tRNA-uridine 2-thiolation (yeast mitochondria): 2, 4
- purine deoxyribonucleosides salvage: 2, 2
- 5-aminoimidazole ribonucleotide biosynthesis II: 2, 3
- superpathway of 5-aminoimidazole ribonucleotide biosynthesis: 2, 3
- CDP-diacylglycerol biosynthesis I: 2, 2
- CDP-diacylglycerol biosynthesis II: 2, 2
- L-Ndelta-acetylornithine biosynthesis: 2, 2
- L-ornithine biosynthesis II: 2, 2
- beta-D-glucuronide and D-glucuronate degradation: 2, 2
- N-acetylglucosamine degradation I: 2, 3
- chitin derivatives degradation: 2, 3
- GDP-glucose biosynthesis: 2, 3
- glucose and glucose-1-phosphate degradation: 2, 3
- trehalose degradation V: 2, 3
- UDP-alpha-D-glucose biosynthesis I: 2, 2
- glycogen biosynthesis I (from ADP-D-Glucose): 2, 2
- tetrahydrofolate salvage from 5,10-methenyltetrahydrofolate: 2, 3
- D-galactose detoxification: 2, 3
- pyruvate fermentation to propanoate I: 2, 2
- reductive TCA cycle II: 2, 2
- glutathione-mediated detoxification I: 2, 3
- sucrose degradation I (sucrose phosphotransferase): 2, 2
- methylphosphonate degradation II: 2, 1
- flavin biosynthesis I (bacteria and plants): 2, 1
- flavin biosynthesis III (fungi): 2, 1
- flavin biosynthesis IV (mammalian): 2, 1
- thiazole biosynthesis I (facultative anaerobic bacteria): 2, 5
- pyrimidine deoxyribonucleotides de novo biosynthesis II: 2, 2
- pyrimidine deoxyribonucleotides de novo biosynthesis IV: 2, 1
- dTDP-3-acetamido-3,6-dideoxy-alpha-D-glucose biosynthesis: 2, 2
- dTDP-3-acetamido-alpha-D-fucose biosynthesis: 2, 2
- dTDP-6-deoxy-alpha-D-allose biosynthesis: 2, 2
- dTDP-D-beta-fucofuranose biosynthesis: 2, 2
- dTDP-D-desosamine biosynthesis: 2, 2
- dTDP-D-forosamine biosynthesis: 2, 2
- dTDP-D-olivose, dTDP-D-oliose and dTDP-D-mycarose biosynthesis: 2, 2
- dTDP-D-ravidosamine and dTDP-4-acetyl-D-ravidosamine biosynthesis: 2, 2
- dTDP-L-megosamine biosynthesis: 2, 2
- dTDP-L-mycarose biosynthesis: 2, 2
- dTDP-L-olivose biosynthesis: 2, 2
- dTDP-N-acetylthomosamine biosynthesis: 2, 2
- dTDP-N-acetylviosamine biosynthesis: 2, 2
- dTDP-alpha-D-mycaminose biosynthesis: 2, 2
- dTDP-beta-L-4-epi-vancosamine biosynthesis: 2, 2
- dTDP-beta-L-digitoxose biosynthesis: 2, 2
- UMP biosynthesis I: 2, 3
- UMP biosynthesis II: 2, 3
- 2'-deoxy-alpha-D-ribose 1-phosphate degradation: 2, 2
- ginsenoside degradation I: 2, 1
- chlorosalicylate degradation: 2, 1
- teichuronic acid biosynthesis (B. subtilis 168): 2, 2
- nucleoside and nucleotide degradation (archaea): 2, 2
- pyrimidine ribonucleosides degradation: 2, 2
- L-glutamine biosynthesis III: 2, 2
- L-phenylalanine biosynthesis I: 2, 1
- CMP phosphorylation: 2, 2
- cardiolipin biosynthesis I: 2, 3
- L-alanine biosynthesis I: 2, 2
- 3-dehydroquinate biosynthesis II (archaea): 2, 2
- L-homoserine biosynthesis: 2, 2
- ectoine biosynthesis: 2, 2
- grixazone biosynthesis: 2, 2
- norspermidine biosynthesis: 2, 2
- nitric oxide biosynthesis II (mammals): 2, 2
- cob(II)yrinate a,c-diamide biosynthesis II (late cobalt incorporation): 2, 1
- anaerobic energy metabolism (invertebrates, cytosol): 2, 2
- L-cysteine biosynthesis VI (from L-methionine): 2, 2
- S-adenosyl-L-methionine cycle I: 2, 2
- autoinducer AI-2 biosynthesis I: 2, 2
- autoinducer AI-2 biosynthesis II (Vibrio): 2, 2
- L-cysteine biosynthesis I: 2, 3
- N-acetylneuraminate and N-acetylmannosamine degradation I: 2, 2
- L-ornithine biosynthesis I: 2, 2
- 2-methylpropene degradation: 2, 2
- ethylmalonyl-CoA pathway: 2, 2
- isopropanol biosynthesis (engineered): 2, 2
- methyl tert-butyl ether degradation: 2, 2
- polyhydroxybutanoate biosynthesis: 2, 2
- pyruvate fermentation to acetone: 2, 2
- pyruvate fermentation to isobutanol (engineered): 2, 3
- acetate and ATP formation from acetyl-CoA I: 2, 2
- acetylene degradation: 2, 2
- ethanolamine utilization: 2, 2
- methanogenesis from acetate: 2, 2
- purine nucleobases degradation I (anaerobic): 2, 2
- pyruvate fermentation to acetate II: 2, 2
- suberin monomers biosynthesis: 2, 2
- nicotine degradation IV: 2, 3
- di-trans,poly-cis-undecaprenyl phosphate biosynthesis: 2, 2
- 4-aminobutanoate degradation V: 2, 2
- succinate fermentation to butanoate: 2, 2
- coumarins biosynthesis (engineered): 2, 2
- 2,4-dinitrotoluene degradation: 2, 1
- cholesterol degradation to androstenedione II (cholesterol dehydrogenase): 2, 1
- octanoyl-[acyl-carrier protein] biosynthesis (mitochondria, yeast): 2, 2
- sucrose degradation V (sucrose alpha-glucosidase): 2, 2
- reductive monocarboxylic acid cycle: 2, 2
- L-selenocysteine biosynthesis I (bacteria): 2, 2
- L-selenocysteine biosynthesis II (archaea and eukaryotes): 2, 2
- 2'-deoxymugineic acid phytosiderophore biosynthesis: 2, 2
- glutathione-mediated detoxification II: 2, 3
- adenosylcobinamide-GDP biosynthesis from cobyrinate a,c-diamide: 2, 2
- trans-zeatin biosynthesis: 2, 1
- NAD/NADP-NADH/NADPH cytosolic interconversion (yeast): 2, 2
- NAD/NADH phosphorylation and dephosphorylation: 2, 2
- aerobic respiration I (cytochrome c): 2, 2
- aerobic respiration III (alternative oxidase pathway): 2, 2
- protein N-glycosylation processing phase (plants and animals): 2, 1
- protein N-glycosylation processing phase (yeast): 2, 1
- poly(ribitol phosphate) wall teichoic acid biosynthesis I (B. subtilis): 2, 2
- L-proline biosynthesis II (from arginine): 2, 3
- 4-amino-2-methyl-5-diphosphomethylpyrimidine biosynthesis: 2, 2
- hydroxymethylpyrimidine salvage: 2, 1
- L-cysteine biosynthesis IX (Trichomonas vaginalis): 2, 2
- L-serine biosynthesis I: 2, 2
- thiamine salvage II: 2, 2
- chitin biosynthesis: 2, 2
- C4 photosynthetic carbon assimilation cycle, PEPCK type: 2, 2
- coenzyme A biosynthesis II (eukaryotic): 2, 2
- peptidoglycan maturation (meso-diaminopimelate containing): 2, 3
- formaldehyde oxidation VII (THF pathway): 2, 1
- androgen biosynthesis: 2, 1
- progesterone biosynthesis: 2, 1
- hydrogen sulfide biosynthesis II (mammalian): 1, 1
- L-lactaldehyde degradation (anaerobic): 1, 1
- D-glucosaminate degradation: 1, 1
- Entner-Doudoroff shunt: 1, 1
- adenine and adenosine salvage III: 1, 1
- bacimethrin and bacimethrin pyrophosphate biosynthesis: 1, 1
- starch degradation I: 1, 1
- L-serine biosynthesis II: 1, 1
- [2Fe-2S] iron-sulfur cluster biosynthesis: 1, 2
- L-threonine biosynthesis: 1, 1
- L-methionine biosynthesis III: 1, 1
- L-methionine salvage from L-homocysteine: 1, 1
- 3,8-divinyl-chlorophyllide a biosynthesis II (anaerobic): 1, 1
- heme b biosynthesis II (anaerobic): 1, 1
- guanine and guanosine salvage: 1, 1
- guanine and guanosine salvage II: 1, 1
- 3-(4-sulfophenyl)butanoate degradation: 1, 1
- methylglyoxal degradation I: 1, 1
- glycerophosphodiester degradation: 1, 1
- ethylene glycol degradation: 1, 1
- L-glutamate biosynthesis III: 1, 1
- nitrate reduction V (assimilatory): 1, 1
- nitrate reduction VI (assimilatory): 1, 1
- L-glutamate biosynthesis IV: 1, 1
- ammonia assimilation cycle I: 1, 1
- 3,3'-thiodipropanoate degradation: 1, 1
- chitin degradation I (archaea): 1, 1
- trehalose degradation I (low osmolarity): 1, 2
- trehalose degradation II (cytosolic): 1, 2
- trehalose degradation IV: 1, 2
- 2-O-alpha-mannosyl-D-glycerate degradation: 1, 1
- D-galactarate degradation I: 1, 1
- D-glucarate degradation I: 1, 1
- glycolate and glyoxylate degradation I: 1, 1
- aminopropylcadaverine biosynthesis: 1, 1
- pectin degradation II: 1, 1
- D-galactonate degradation: 1, 1
- anaerobic energy metabolism (invertebrates, mitochondrial): 1, 1
- D-serine degradation: 1, 2
- L-cysteine degradation II: 1, 2
- L-serine degradation: 1, 2
- L-tryptophan degradation II (via pyruvate): 1, 2
- felinine and 3-methyl-3-sulfanylbutan-1-ol biosynthesis: 1, 2
- glycine betaine degradation I: 1, 2
- L-cysteine biosynthesis III (from L-homocysteine): 1, 2
- L-methionine degradation II: 1, 2
- L-threonine degradation I: 1, 2
- hypoglycin biosynthesis: 1, 2
- D-sorbitol degradation I: 1, 1
- mannitol cycle: 1, 1
- sucrose degradation VII (sucrose 3-dehydrogenase): 1, 1
- folate polyglutamylation: 1, 1
- carbon tetrachloride degradation II: 1, 1
- putrescine degradation II: 1, 1
- brassicicene C biosynthesis: 1, 1
- fusicoccin A biosynthesis: 1, 1
- geranylgeranyl diphosphate biosynthesis: 1, 1
- methyl phomopsenoate biosynthesis: 1, 1
- ophiobolin F biosynthesis: 1, 1
- paspaline biosynthesis: 1, 1
- plaunotol biosynthesis: 1, 1
- stellatic acid biosynthesis: 1, 1
- flavin biosynthesis II (archaea): 1, 1
- L-alanine biosynthesis III: 1, 3
- tRNA-uridine 2-thiolation (cytoplasmic): 1, 3
- tRNA-uridine 2-thiolation (mammalian mitochondria): 1, 3
- tRNA-uridine 2-thiolation (thermophilic bacteria): 1, 3
- D-allose degradation: 1, 1
- methylerythritol phosphate pathway II: 1, 2
- pyridoxal 5'-phosphate biosynthesis I: 1, 2
- pyrimidine deoxyribonucleotides dephosphorylation: 1, 1
- nicotinate degradation III: 1, 2
- guanosine deoxyribonucleotides de novo biosynthesis I: 1, 1
- guanosine deoxyribonucleotides de novo biosynthesis II: 1, 1
- alginate degradation: 1, 2
- 4-chlorocatechol degradation: 1, 1
- Escherichia coli serotype O86 O-antigen biosynthesis: 1, 1
- N6-L-threonylcarbamoyladenosine37-modified tRNA biosynthesis: 1, 1
- pyrimidine ribonucleosides salvage II: 1, 1
- UTP and CTP dephosphorylation I: 1, 1
- UTP and CTP dephosphorylation II: 1, 1
- glyoxylate cycle: 1, 1
- L-phenylalanine biosynthesis II: 1, 1
- L-tyrosine biosynthesis I: 1, 1
- L-tyrosine biosynthesis II: 1, 1
- L-tyrosine biosynthesis III: 1, 1
- bacilysin biosynthesis: 1, 1
- salinosporamide A biosynthesis: 1, 1
- glycocholate metabolism (bacteria): 1, 1
- photorespiration: 1, 1
- phospholipid remodeling (phosphatidylethanolamine, yeast): 1, 1
- tunicamycin biosynthesis: 1, 1
- L-valine degradation I: 1, 1
- L-valine degradation II: 1, 1
- L-leucine biosynthesis: 1, 1
- L-leucine degradation I: 1, 1
- L-leucine degradation III: 1, 1
- L-leucine degradation IV (Stickland reaction): 1, 1
- L-isoleucine biosynthesis V: 1, 1
- L-isoleucine degradation I: 1, 1
- L-isoleucine degradation II: 1, 1
- lactose degradation III: 1, 2
- L-asparagine degradation I: 1, 1
- L-asparagine degradation III (mammalian): 1, 1
- superpathway of L-aspartate and L-asparagine biosynthesis: 1, 1
- L-asparagine biosynthesis II: 1, 1
- superpathway of dTDP-glucose-derived O-antigen building blocks biosynthesis: 1, 1
- adenosine nucleotides degradation II: 1, 1
- melibiose degradation: 1, 1
- fatty acid salvage: 1, 1
- L-alanine degradation I: 1, 1
- L-arginine degradation III (arginine decarboxylase/agmatinase pathway): 1, 1
- putrescine biosynthesis I: 1, 1
- putrescine biosynthesis IV: 1, 1
- N-acetylneuraminate and N-acetylmannosamine degradation II: 1, 1
- L-homocysteine biosynthesis: 1, 2
- acetoacetate degradation (to acetyl CoA): 1, 1
- isoprene biosynthesis II (engineered): 1, 1
- ketogenesis: 1, 1
- ketolysis: 1, 1
- mevalonate pathway I: 1, 1
- mevalonate pathway II (archaea): 1, 1
- mevalonate pathway III (archaea): 1, 1
- pyruvate fermentation to (R)-acetoin I: 1, 2
- pyruvate fermentation to (R)-acetoin II: 1, 2
- pyruvate fermentation to (S)-acetoin: 1, 2
- glycine degradation (Stickland reaction): 1, 1
- 2-acetamido-4-amino-2,4,6-trideoxy-alpha-D-galactosyl-diphospho-ditrans,octacis-undecaprenol biosynthesis: 1, 1
- UDP-N,N'-diacetylbacillosamine biosynthesis: 1, 1
- UDP-N-acetyl-alpha-D-fucosamine biosynthesis: 1, 1
- UDP-N-acetyl-alpha-D-quinovosamine biosynthesis: 1, 1
- UDP-yelosamine biosynthesis: 1, 1
- ferulate degradation: 1, 1
- fatty acid elongation -- saturated: 1, 1
- D-serine metabolism: 1, 1
- vancomycin resistance II: 1, 1
- fatty acid biosynthesis initiation II: 1, 1
- superpathway of fatty acid biosynthesis initiation (E. coli): 1, 1
- aminopropanol phosphate biosynthesis I: 1, 1
- gondoate biosynthesis (anaerobic): 1, 1
- 4-coumarate degradation (aerobic): 1, 2
- 4-coumarate degradation (anaerobic): 1, 2
- 4-hydroxybenzoate biosynthesis III (plants): 1, 2
- 6-gingerol analog biosynthesis (engineered): 1, 2
- flavonoid biosynthesis: 1, 2
- flavonoid di-C-glucosylation: 1, 2
- naringenin biosynthesis (engineered): 1, 2
- phaselate biosynthesis: 1, 2
- phenylpropanoid biosynthesis: 1, 2
- rosmarinic acid biosynthesis I: 1, 2
- umbelliferone biosynthesis: 1, 2
- xanthohumol biosynthesis: 1, 2
- NADH repair: 1, 1
- stearate biosynthesis II (bacteria and plants): 1, 1
- stearate biosynthesis III (fungi): 1, 1
- pyruvate fermentation to propanoate II (acrylate pathway): 1, 2
- cholesterol degradation to androstenedione I (cholesterol oxidase): 1, 1
- 3-hydroxypropanoate cycle: 1, 2
- biotin-carboxyl carrier protein assembly: 1, 2
- candicidin biosynthesis: 1, 2
- glyoxylate assimilation: 1, 2
- retinol biosynthesis: 1, 1
- fatty acid biosynthesis (plant mitochondria): 1, 1
- mupirocin biosynthesis: 1, 1
- peptidoglycan biosynthesis V (beta-lactam resistance): 1, 1
- L-glutamate degradation VII (to butanoate): 1, 1
- pyruvate fermentation to acetate I: 1, 1
- pyruvate fermentation to acetate III: 1, 1
- pyruvate fermentation to acetate VI: 1, 1
- pyruvate fermentation to acetate VII: 1, 1
- pyruvate fermentation to ethanol III: 1, 1
- methanofuran biosynthesis: 1, 1
- thioredoxin pathway: 1, 1
- 3-dehydroquinate biosynthesis I: 1, 1
- gallate biosynthesis: 1, 2
- quinate degradation I: 1, 2
- quinate degradation II: 1, 2
- juvenile hormone III biosynthesis I: 1, 1
- tetrapyrrole biosynthesis I (from glutamate): 1, 2
- glutaminyl-tRNAgln biosynthesis via transamidation: 1, 2
- adenosylcobinamideGDP salvage from cobinamide II: 1, 1
- superpathway of adenosylcobalamin salvage from cobinamide II: 1, 1
- NAD salvage pathway III (to nicotinamide riboside): 1, 1
- pyridine nucleotide cycling (plants): 1, 1
- alpha-diglucosyldiacylglycerol biosynthesis: 1, 1
- cis-zeatin biosynthesis: 1, 1
- queuosine biosynthesis: 1, 1
- fructose degradation: 1, 1
- caffeoylglucarate biosynthesis: 1, 2
- trans-caffeate degradation (aerobic): 1, 2
- Fe(II) oxidation: 1, 1
- NADH to cytochrome bd oxidase electron transfer I: 1, 1
- NADH to cytochrome bo oxidase electron transfer I: 1, 1
- L-glutamate biosynthesis I: 1, 1
- L-glutamine degradation II: 1, 1
- ginsenoside degradation III: 1, 1
- ATP biosynthesis: 1, 5
- adenosylcobalamin salvage from cobalamin: 1, 1
- cobalamin salvage (eukaryotic): 1, 1
- peptidoglycan biosynthesis III (mycobacteria): 1, 1
- 5-methoxybenzimidazolyl adenosylcobamide biosynthesis from adenosylcobinamide-GDP: 1, 1
- L-asparagine biosynthesis I: 1, 1
- phosalacine biosynthesis: 1, 1
- phosphinothricin tripeptide biosynthesis: 1, 1
- alginate biosynthesis II (bacterial): 1, 2
- jasmonoyl-L-isoleucine inactivation: 1, 1
- ectoine degradation: 1, 1
- aerobic respiration II (cytochrome c) (yeast): 1, 1
- succinate to cytochrome bd oxidase electron transfer: 1, 1
- succinate to cytochrome bo oxidase electron transfer: 1, 1
- 4-methylcatechol degradation (ortho cleavage): 1, 1
- 5,6-dimethylbenzimidazole biosynthesis I (aerobic): 1, 1
- roseoflavin biosynthesis: 1, 1
- oleandomycin activation/inactivation: 1, 1
- pyrimidine nucleobases salvage I: 1, 1
- UDP-alpha-D-galactose biosynthesis: 1, 1
- colanic acid building blocks biosynthesis: 1, 1
- mycolyl-arabinogalactan-peptidoglycan complex biosynthesis: 1, 1
- superpathway of UDP-glucose-derived O-antigen building blocks biosynthesis: 1, 1
- UDP-N-acetyl-D-galactosamine biosynthesis I: 1, 1
- propane degradation I: 1, 1
- propane degradation II: 1, 1
- pyruvate fermentation to ethanol I: 1, 1
- Methanobacterium thermoautotrophicum biosynthetic metabolism: 1, 1
- L-arginine degradation VI (arginase 2 pathway): 1, 1
- L-ornithine degradation II (Stickland reaction): 1, 1
- 4-amino-2-methyl-5-diphosphomethylpyrimidine biosynthesis (yeast): 1, 1
- L-threonine degradation V: 1, 1
- thiamine diphosphate biosynthesis IV (eukaryotes): 1, 1
- L-phenylalanine biosynthesis III (cytosolic, plants): 1, 1
- purine ribonucleosides degradation: 1, 1
- D-galactosamine and N-acetyl-D-galactosamine degradation: 1, 1
- N-acetyl-D-galactosamine degradation: 1, 1
- galactitol degradation: 1, 1
- lactose and galactose degradation I: 1, 1
- glycogen biosynthesis III (from alpha-maltose 1-phosphate): 1, 1
- glycogen degradation II: 1, 1
- starch degradation III: 1, 1
- starch degradation V: 1, 1
- streptomycin biosynthesis: 1, 1
- L-arginine degradation II (AST pathway): 1, 1
- cardiolipin biosynthesis II: 1, 1
- cardiolipin biosynthesis III: 1, 1
- phosphatidylglycerol biosynthesis I (plastidic): 1, 1
- phosphatidylglycerol biosynthesis II (non-plastidic): 1, 1
- sulfoacetaldehyde degradation I: 1, 1
- sulfolactate degradation II: 1, 1
- 1,5-anhydrofructose degradation: 1, 1
- D-sorbitol biosynthesis I: 1, 1
- GDP-mannose biosynthesis: 1, 1
- formaldehyde oxidation I: 1, 1
- sucrose biosynthesis III: 1, 1
- spermidine biosynthesis I: 1, 1
- D-cycloserine biosynthesis: 1, 1
- L-cysteine biosynthesis VII (from S-sulfo-L-cysteine): 1, 1
- seleno-amino acid biosynthesis (plants): 1, 1
- L-citrulline degradation: 1, 2
- L-methionine degradation I (to L-homocysteine): 1, 1
- S-adenosyl-L-methionine biosynthesis: 1, 1
- S-adenosyl-L-methionine cycle II: 1, 1
- ethylene biosynthesis I (plants): 1, 1
- NAD salvage pathway II (PNC IV cycle): 1, 1
- NAD phosphorylation and dephosphorylation: 1, 1
- NAD phosphorylation and transhydrogenation: 1, 1
- NAD/NADP-NADH/NADPH mitochondrial interconversion (yeast): 1, 1
- catechol degradation to beta-ketoadipate: 1, 1
- S-methyl-5'-thioadenosine degradation I: 1, 1
- S-methyl-5'-thioadenosine degradation IV: 1, 1
- L-histidine degradation III: 1, 1
- 3-hydroxy-L-homotyrosine biosynthesis: 1, 1
- C4 photosynthetic carbon assimilation cycle, NADP-ME type: 1, 1